One subsystem of Bifidobacterium longum infantis ATCC 15697 (SysBioengLab/iLR578), a genome-scale metabolic model of Bifidobacterium longum subsp. infantis: 6 reactions and 8 genes.

1. 5aizc decarboxylase, EC 4.1.1.21
   5-amino-1-(5-phospho-D-ribosyl)imidazole-4-carboxylate + H+ -> 5-amino-1-(5-phospho-D-ribosyl)imidazole + CO2  (cytosol)
   Genes: Blon_1980 and Blon_1981

2. adenosine hydrolase, EC 3.2.2.8
   Adenosine + H2O -> Adenine + D-ribose  (cytosol)
   Genes: Blon_2007 or Blon_0373 or Blon_0638 or Blon_0784
   KEGG R01245

3. R06605 (unclear reaction, KEGG)
   5-Hydroxy-2-oxo-4-ureido-2,5-dihydro-1H-imidazole-5-carboxylate + H+ -> (R)-Allantoin + CO2  (cytosol)

4. 2-oxo-4-hydroxy-4-carboxy-5-ureidoimidazoline decarboxylase, EC 4.1.1.97
   5-Hydroxy-2-oxo-4-ureido-2,5-dihydro-1H-imidazole-5-carboxylate + H+ -> Allantoin + CO2  (cytosol)

5. RE3352C
   5-Hydroxyisourate + H2O <-> Allantoin + CO2  (cytosol)

6. xanthine phosphoribosyltransferase, EC 2.4.2.22, 2.4.2.8
   5-Phospho-alpha-D-ribose 1-diphosphate + Xanthine -> Diphosphate + Xanthosine 5-phosphate  (cytosol)
   Genes: Blon_1617 or Blon_0548
   KEGG R02142

Subsystem: Purine catabolism